One subsystem of 725.21 (emmamglass/PATHGENN), a genome-scale metabolic model of Haemophilus influenzae biotype aegyptius: 9 reactions and 11 genes.
The model file names no subsystems; reactions are grouped by the subsystem or pathway that their identifiers have in BiGG, VMH, KEGG or MetaCyc, so a group may be only a fragment of its pathway.
Gene identifiers with a prefix, such as proc:Ptc2401_00937, appear to be sequence matches in KEGG and can belong to other species.

reaction | equation | compartment | EC | gene rule | PMID
L-glutamate:coenzyme gamma-F420-2 (ADP-forming) | Coenzyme F420 + ATP + L-Glutamate => 5-O-({[(2S)-1-{[(1S)-1-carboxylato-4-{[(1S)-1-carboxylato-4-{[(1S)-1,3-dicarboxylatopropyl]amino}-4-oxobutyl]amino}-4-oxobutyl]amino}-1-oxopropan-2-yl]oxy}phosphinato)-1-deoxy-1-(8-hydroxy-2,4-dioxo-2H-pyrimido[4,5-b]quinolin-3-id-10(4H)-yl)-D-ribitol + ADP + Phosphate + H+ | cytosol | 6.3.2.32 | proc:Ptc2401_00937 | -
rxn07849 | Formylmethanofuran + H2O <=> Methanofuran + Formate | cytosol | 1.2.99.5 | afg:AFULGI_00004370 | -
S-FORMYLGLUTATHIONE-HYDROLASE-RXN | S-Formylglutathione + H2O <=> GSH + Formate + H+ | cytosol | 3.1.2.12 | hif:HIBPF_20140 | -
Formate dehydrogenase (NADP+) | NADP + Formate => NADPH + CO2 | cytosol | 1.17.1.10, 1.2.1.43 | dal:Dalk_2596 | -
RXN-2962 | S-(Hydroxymethyl)glutathione + NAD <=> NADH + H+ + S-Formylglutathione | cytosol | 1.-.-.-, 1.1.1.284 | hin:HI0185 | -
Fructose-Bisphosphate Aldolase, Putative | Glycerone-phosphate + Glyceraldehyde3-phosphate <=> D-fructose-1,6-bisphosphate | cytosol | 4.1.2.13 | hif:HIBPF_18100 | -
Fructose-1,6-Bisphosphatase, Putative / D-Fructose-1,6-Bisphosphate 1-Phosphohydrolase, Putative / Fbpase, Putative | H2O + D-fructose-1,6-bisphosphate <=> D-fructose-6-phosphate + Phosphate | cytosol | 3.1.3.11 | hif:HIBPF_10450 or hif:HIBPF_17190 | -
Phosphofructokinase | ATP + D-fructose-6-phosphate <=> ADP + H+ + D-fructose-1,6-bisphosphate | cytosol | 2.7.1.11 | hif:HIBPF_12670 | -
5,10-methylenetetrahydromethanopterin:glycine hydroxymethyltransferase | H4MPT + L-Serine <=> 5,10-Methylenetetrahydromethanopterin + H2O + Glycine | cytosol | 2.1.2.-, 2.1.2.1 | hif:HIBPF_14230 or fnc:HMPREF0946_01282 | -

Subsystem: Methane metabolism